Pathway: Metabolic pathways - Shewanella glacialimarina (part 7 of 8)
KEGG pathway sgla01100
Organism: Shewanella glacialimarina (Prokaryotes > Bacteria > other Gammaproteobacteria > Shewanella)
Projected from a reference pathway through KEGG orthologs, so not all of it need apply to this organism.
Only part of this genome's gene assignments is listed here.

## Further reactions
- 2-Oxobutanoate <=> 2-(alpha-Hydroxypropyl)thiamine diphosphate. 2-Oxobutanoate + Thiamin diphosphate <=> 2-(alpha-Hydroxypropyl)thiamine diphosphate + CO2 (R10996, EC 1.2.4.4). Catalysed by 2-oxoisovalerate dehydrogenase E1 component subunit alpha: FJ709_10225; 2-oxoisovalerate dehydrogenase E1 component subunit beta: FJ709_10220.
- 2-(alpha-Hydroxypropyl)thiamine diphosphate <=> Enzyme N6-(S-propyldihydrolipoyl)lysine. 2-(alpha-Hydroxypropyl)thiamine diphosphate + Enzyme N6-(lipoyl)lysine <=> Enzyme N6-(S-propyldihydrolipoyl)lysine + Thiamin diphosphate (R10997, EC 1.2.4.4). Catalysed by 2-oxoisovalerate dehydrogenase E1 component subunit alpha: FJ709_10225; 2-oxoisovalerate dehydrogenase E1 component subunit beta: FJ709_10220.
- (S)-3-Methyl-2-oxopentanoic acid <=> L-Isoleucine. L-Isoleucine + NAD+ + H2O <=> (S)-3-Methyl-2-oxopentanoic acid + Ammonia + NADH + H+ (R02196, EC 1.4.1.9). Catalysed by leucine dehydrogenase: FJ709_08195.
- (S)-3-Methyl-2-oxopentanoic acid <=> [Dihydrolipoyllysine-residue (2-methylpropanoyl)transferase] S-(2-methylbutanoyl)dihydrolipoyllysine. (S)-3-Methyl-2-oxopentanoic acid + Enzyme N6-(lipoyl)lysine <=> [Dihydrolipoyllysine-residue (2-methylpropanoyl)transferase] S-(2-methylbutanoyl)dihydrolipoyllysine + CO2 (R04225, EC 1.2.4.4). Catalysed by 2-oxoisovalerate dehydrogenase E1 component subunit alpha: FJ709_10225; 2-oxoisovalerate dehydrogenase E1 component subunit beta: FJ709_10220.
- (S)-2-Methylbutanoyl-CoA <=> [Dihydrolipoyllysine-residue (2-methylpropanoyl)transferase] S-(2-methylbutanoyl)dihydrolipoyllysine. (S)-2-Methylbutanoyl-CoA + Enzyme N6-(dihydrolipoyl)lysine <=> CoA + [Dihydrolipoyllysine-residue (2-methylpropanoyl)transferase] S-(2-methylbutanoyl)dihydrolipoyllysine (R03174, EC 2.3.1.168). Catalysed by 2-oxoisovalerate dehydrogenase E2 component (dihydrolipoyl transacylase): FJ709_10215.
- D-Fructose <=> D-Fructose 6-phosphate. ATP + D-Fructose <=> ADP + D-Fructose 6-phosphate (R00760, EC 2.7.1.4). Catalysed by fructokinase: FJ709_07700, FJ709_19160.
- D-Fructose 1-phosphate <=> Glycerone phosphate. D-Fructose 1-phosphate <=> Glycerone phosphate + D-Glyceraldehyde (R02568, EC 4.1.2.13). Catalysed by fructose-bisphosphate aldolase, class II: FJ709_15570.
- alpha-D-Glucose <=> beta-D-Glucose (R01602, EC 5.1.3.3). Catalysed by aldose 1-epimerase: FJ709_17795.
- alpha-D-Glucose <=> Dextrin. Dextrin + H2O <=> D-Glucose + Dextrin (R01791, EC 3.2.1.3). Catalysed by glucoamylase: FJ709_10790.
- alpha-D-Glucose 6-phosphate <=> alpha-D-Glucose. Protein N(pi)-phospho-L-histidine + D-Glucose <=> Protein histidine + alpha-D-Glucose 6-phosphate (R02738, EC 2.7.1.199). Catalysed by sugar PTS system EIIA component: FJ709_10835; glucose PTS system EIICB or EIICBA component: FJ709_12085.
- CTP <=> CMP. CTP + H2O <=> CMP + Diphosphate (R00515, EC 3.6.1.9, 3.6.1.-). Catalysed by nucleoside triphosphate diphosphatase: mazG; nucleoside triphosphate pyrophosphatase: FJ709_17855.
- CMP <=> Cytosine. CMP + H2O <=> Cytosine + D-Ribose 5-phosphate (R00510, EC 3.2.2.10). Catalysed by pyrimidine/purine-5'-nucleotide nucleosidase: FJ709_12715.
- CMP <=> Cytidine. CMP + H2O <=> Cytidine + Orthophosphate (R00511, EC 3.1.3.5, 3.1.3.-). Catalysed by 5'-nucleotidase: FJ709_13440; 5'-nucleotidase: FJ709_08415; 5'/3'-nucleotidase: surE; pyrimidine 5'-nucleotidase: FJ709_01595; 5'-nucleotidase / UDP-sugar diphosphatase: FJ709_01945, FJ709_09335.
- Cytidine <=> Uridine. Cytidine + H2O <=> Uridine + Ammonia (R01878, EC 3.5.4.5). Catalysed by cytidine deaminase: cdd (FJ709_11325).
- Cytidine <=> Cytosine. Cytidine + Orthophosphate <=> Cytosine + alpha-D-Ribose 1-phosphate (R02296, EC 2.4.2.2). Catalysed by purine/pyrimidine-nucleoside phosphorylase: FJ709_01280.
- CMP <=> Cytidine. ATP + Cytidine <=> ADP + CMP (R00513, EC 2.7.1.48). Catalysed by uridine kinase: FJ709_10905.
- CMP <=> Cytidine. UTP + Cytidine <=> UDP + CMP (R00516). Catalysed by uridine kinase: FJ709_10905.
- CMP <=> Cytidine. GTP + Cytidine <=> GDP + CMP (R00517, EC 2.7.1.48). Catalysed by uridine kinase: FJ709_10905.
- CMP <=> Cytidine. dATP + Cytidine <=> dADP + CMP (R01548). Catalysed by uridine kinase: FJ709_10905.
- CMP <=> Cytidine. dGTP + Cytidine <=> dGDP + CMP (R02091). Catalysed by uridine kinase: FJ709_10905.
- CMP <=> Cytidine. dCTP + Cytidine <=> dCDP + CMP (R02371). Catalysed by uridine kinase: FJ709_10905.
- CMP <=> Cytidine. dUTP + Cytidine <=> dUDP + CMP (R02372). Catalysed by uridine kinase: FJ709_10905.
- CDP <=> CMP. ATP + CMP <=> ADP + CDP (R00512, EC 2.7.4.25). Catalysed by CMP/dCMP kinase: FJ709_09830.
- dCTP <=> dUTP. dCTP + H2O <=> dUTP + Ammonia (R02325, EC 3.5.4.13). Catalysed by dCTP deaminase: FJ709_10900.
- dUDP <=> dUMP. ATP + dUMP <=> ADP + dUDP (R02098, EC 2.7.4.9). Catalysed by dTMP kinase: FJ709_10885.
- dUMP <=> dCMP. dCMP + H2O <=> dUMP + Ammonia (R01663, EC 3.5.4.12). Catalysed by dCMP deaminase: FJ709_19035.
- dUTP <=> UTP. UTP + Formate <=> dUTP + CO2 + H2O (R11635, EC 1.1.98.6). Catalysed by ribonucleoside-triphosphate reductase (formate): nrdD.
- CTP <=> dCTP. CTP + Formate <=> dCTP + CO2 + H2O (R11636, EC 1.1.98.6). Catalysed by ribonucleoside-triphosphate reductase (formate): nrdD.
- Glutaconyl-1-CoA <=> Crotonoyl-CoA. Glutaconyl-1-CoA <=> Crotonoyl-CoA + CO2 (R03028, EC 1.3.8.6, 7.2.4.5). Catalysed by carboxybiotin decarboxylase: FJ709_13955.
- L-Serine <=> D-Serine (R00589, EC 5.1.1.10). Catalysed by amino-acid racemase: FJ709_15065.
- L-Serine <=> Dehydroalanine. L-Serine <=> Dehydroalanine + H2O (R00590, EC 4.3.1.17). Catalysed by L-serine dehydratase: FJ709_08420.
- L-Serine <=> 5,10-Methylenetetrahydromethanopterin. L-Serine + 5,6,7,8-Tetrahydromethanopterin <=> 5,10-Methylenetetrahydromethanopterin + Glycine + H2O (R09099, EC 2.1.2.1). Catalysed by glycine hydroxymethyltransferase: FJ709_14155.
- D-Glycerate <=> 2-Hydroxy-3-oxopropanoate. D-Glycerate + NAD+ <=> 2-Hydroxy-3-oxopropanoate + NADH + H+ (R01745, EC 1.1.1.60). Catalysed by 2-hydroxy-3-oxopropionate reductase: FJ709_11330.
- D-Glycerate <=> 2-Hydroxy-3-oxopropanoate. D-Glycerate + NADP+ <=> 2-Hydroxy-3-oxopropanoate + NADPH + H+ (R01747, EC 1.1.1.60). Catalysed by 2-hydroxy-3-oxopropionate reductase: FJ709_11330.
- Chitin <=> N-Acetyl-D-glucosamine. Chitin + H2O <=> N-Acetyl-D-glucosamine + Chitin (R01206, EC 3.2.1.14). Catalysed by chitinase: FJ709_07390.
- N-Acetyl-D-glucosamine <=> N-Acetyl-alpha-D-glucosamine 1-phosphate. N-Acetyl-D-glucosamine + ATP <=> N-Acetyl-alpha-D-glucosamine 1-phosphate + ADP (R08968, EC 2.7.1.162, 2.7.1.-). Catalysed by N-acetylmuramate 1-kinase: FJ709_04525.
- Chitin <=> Chitobiose. Chitin + H2O <=> Chitobiose + Chitin (R02334, EC 3.2.1.14). Catalysed by chitinase: FJ709_07390.
- Chitobiose <=> N-Acetyl-D-glucosamine. Chitobiose + H2O <=> 2 N-Acetyl-D-glucosamine (R00022, EC 3.2.1.52). Catalysed by beta-N-acetylhexosaminidase: nagZ (FJ709_08425); hexosaminidase: FJ709_05110.
- Uroporphyrinogen I <=> Coproporphyrinogen I. Uroporphyrinogen I <=> Coproporphyrinogen I + 4 CO2 (R04972, EC 4.1.1.37). Catalysed by uroporphyrinogen decarboxylase: hemE.
- Heme <=> Heme O. Heme + H2O + trans,trans-Farnesyl diphosphate <=> Heme O + Diphosphate (R07411, EC 2.5.1.141). Catalysed by heme o synthase: FJ709_18435.
- Heme O <=> Heme A. Heme O + H2O + 2 Acceptor <=> Heme A + 2 Reduced acceptor (R07412, EC 1.17.99.9). Catalysed by heme a synthase: FJ709_18430.
- Hydroxyproline <=> L-1-Pyrroline-3-hydroxy-5-carboxylate. Hydroxyproline + NAD+ <=> L-1-Pyrroline-3-hydroxy-5-carboxylate + NADH + H+ (R03291, EC 1.5.1.2). Catalysed by pyrroline-5-carboxylate reductase: FJ709_05225.
- Hydroxyproline <=> L-1-Pyrroline-3-hydroxy-5-carboxylate. Hydroxyproline + NADP+ <=> L-1-Pyrroline-3-hydroxy-5-carboxylate + NADPH + H+ (R03293, EC 1.5.1.2). Catalysed by pyrroline-5-carboxylate reductase: FJ709_05225.
- alpha-D-Ribose 1-phosphate <=> D-Ribose 5-phosphate (R01057, EC 5.4.2.2, 5.4.2.7). Catalysed by phosphoglucomutase: FJ709_09485; phosphopentomutase: FJ709_04805.
- UMP <=> UTP. UTP + H2O <=> UMP + Diphosphate (R00662, EC 3.6.1.9, 3.6.1.-). Catalysed by nucleoside triphosphate diphosphatase: mazG; nucleoside triphosphate pyrophosphatase: FJ709_17855; UTP pyrophosphatase: FJ709_07335.
- UMP <=> Uridine. UMP + H2O <=> Uridine + Orthophosphate (R00963, EC 3.1.3.5, 3.1.3.-). Catalysed by 5'-nucleotidase: FJ709_13440; 5'-nucleotidase: FJ709_08415; 5'/3'-nucleotidase: surE; pyrimidine 5'-nucleotidase: FJ709_01595; 5'-nucleotidase / UDP-sugar diphosphatase: FJ709_01945, FJ709_09335.
- UMP <=> Uracil. UMP + Diphosphate <=> Uracil + 5-Phospho-alpha-D-ribose 1-diphosphate (R00966, EC 2.4.2.9). Catalysed by uracil phosphoribosyltransferase: FJ709_06830.
- UMP <=> Uridine. UTP + Uridine <=> UDP + UMP (R00967). Catalysed by uridine kinase: FJ709_10905.
- UMP <=> Uridine. GTP + Uridine <=> GDP + UMP (R00968, EC 2.7.1.48). Catalysed by uridine kinase: FJ709_10905.
- UMP <=> Uridine. ITP + Uridine <=> IDP + UMP (R00970). Catalysed by uridine kinase: FJ709_10905.
- UMP <=> Uridine. dGTP + Uridine <=> dGDP + UMP (R01880). Catalysed by uridine kinase: FJ709_10905.
- UMP <=> Uridine. dTTP + Uridine <=> dTDP + UMP (R02097). Catalysed by uridine kinase: FJ709_10905.
- UMP <=> Uridine. dCTP + Uridine <=> dCDP + UMP (R02327). Catalysed by uridine kinase: FJ709_10905.
- UMP <=> Uridine. dUTP + Uridine <=> dUDP + UMP (R02332). Catalysed by uridine kinase: FJ709_10905.
- UMP <=> Uracil. UMP + H2O <=> Uracil + D-Ribose 5-phosphate (R12955, EC 3.2.2.10). Catalysed by pyrimidine/purine-5'-nucleotide nucleosidase: FJ709_12715.
- Riboflavin <=> FMN. FMN + H2O <=> Riboflavin + Orthophosphate (R00548, EC 3.1.3.102). Catalysed by FMN hydrolase / 5-amino-6-(5-phospho-D-ribitylamino)uracil phosphatase: FJ709_02140.
- Thiamin diphosphate <=> Thiamin monophosphate. Thiamin diphosphate + H2O <=> Thiamin monophosphate + Orthophosphate (R00615, EC 3.6.1.-). Catalysed by ribosome biogenesis GTPase / thiamine phosphate phosphatase: rsgA.
- Thiamin diphosphate <=> Thiamin triphosphate. Thiamin diphosphate + ADP <=> Thiamin triphosphate + AMP (R11319, EC 2.7.4.3). Catalysed by adenylate kinase: FJ709_06530.
- Inositol 1-phosphate <=> myo-Inositol. Inositol 1-phosphate + H2O <=> myo-Inositol + Orthophosphate (R01185, EC 3.1.3.25). Catalysed by myo-inositol-1(or 4)-monophosphatase: suhB.
- 2-Polyprenyl-6-methoxyphenol <=> 2-Polyprenyl-6-methoxy-1,4-benzoquinone. 2-Polyprenyl-6-methoxyphenol + Oxygen <=> 2-Polyprenyl-6-methoxy-1,4-benzoquinone + H2O (R08773, EC 1.14.13.-). Catalysed by 2-octaprenyl-6-methoxyphenol hydroxylase: ubiH.
- 2-Polyprenyl-6-methoxy-1,4-benzoquinone <=> 2-Polyprenyl-3-methyl-6-methoxy-1,4-benzoquinone. 2-Polyprenyl-6-methoxy-1,4-benzoquinone + S-Adenosyl-L-methionine <=> 2-Polyprenyl-3-methyl-6-methoxy-1,4-benzoquinone + S-Adenosyl-L-homocysteine (R08774). Catalysed by demethylmenaquinone methyltransferase / 2-methoxy-6-polyprenyl-1,4-benzoquinol methylase: ubiE.
- 2-Polyprenyl-3-methyl-6-methoxy-1,4-benzoquinone <=> 2-Polyprenyl-3-methyl-5-hydroxy-6-methoxy-1,4-benzoquinone. 2-Polyprenyl-3-methyl-6-methoxy-1,4-benzoquinone + Reduced acceptor + Oxygen <=> 2-Polyprenyl-3-methyl-5-hydroxy-6-methoxy-1,4-benzoquinone + Acceptor + H2O (R08775, EC 1.14.13.-). Catalysed by 3-demethoxyubiquinol 3-hydroxylase: ubiF.
- Links Ubiquinol and Ubiquinone. 2 Ubiquinol + Oxygen + 4 H+ <=> 2 Ubiquinone + 2 H2O + 4 H+ (R11325, EC 7.1.1.7). Catalysed by cytochrome bd ubiquinol oxidase subunit I: FJ709_13325; cytochrome bd ubiquinol oxidase subunit II: cydB (FJ709_13320).
- meso-2,6-Diaminoheptanedioate <=> UDP-N-acetylmuramoyl-L-alanyl-gamma-D-glutamyl-meso-2,6-diaminopimelate. ATP + UDP-N-acetylmuramoyl-L-alanyl-D-glutamate + meso-2,6-Diaminoheptanedioate <=> ADP + Orthophosphate + UDP-N-acetylmuramoyl-L-alanyl-gamma-D-glutamyl-meso-2,6-diaminopimelate (R02788, EC 6.3.2.13). Catalysed by UDP-N-acetylmuramoyl-L-alanyl-D-glutamate--2,6-diaminopimelate ligase: murE (FJ709_01335).
- UDP-N-acetylmuramoyl-L-alanyl-gamma-D-glutamyl-meso-2,6-diaminopimelate <=> UDP-N-acetylmuramoyl-L-alanyl-D-glutamyl-6-carboxy-L-lysyl-D-alanyl-D-alanine. ATP + UDP-N-acetylmuramoyl-L-alanyl-gamma-D-glutamyl-meso-2,6-diaminopimelate + D-Alanyl-D-alanine <=> ADP + Orthophosphate + UDP-N-acetylmuramoyl-L-alanyl-D-glutamyl-6-carboxy-L-lysyl-D-alanyl-D-alanine (R04617, EC 6.3.2.10). Catalysed by UDP-N-acetylmuramoyl-tripeptide--D-alanyl-D-alanine ligase: murF (FJ709_01340).
- UDP-N-acetylmuramoyl-L-alanyl-D-glutamyl-6-carboxy-L-lysyl-D-alanyl-D-alanine <=> Undecaprenyl-diphospho-N-acetylmuramoyl-L-alanyl-D-glutamyl-meso-2,6-diaminopimeloyl-D-alanyl-D-alanine. UDP-N-acetylmuramoyl-L-alanyl-D-glutamyl-6-carboxy-L-lysyl-D-alanyl-D-alanine + di-trans,poly-cis-Undecaprenyl phosphate <=> UMP + Undecaprenyl-diphospho-N-acetylmuramoyl-L-alanyl-D-glutamyl-meso-2,6-diaminopimeloyl-D-alanyl-D-alanine (R05630, EC 2.7.8.13). Catalysed by phospho-N-acetylmuramoyl-pentapeptide-transferase: mraY (FJ709_01345).
- Undecaprenyl-diphospho-N-acetylmuramoyl-L-alanyl-D-glutamyl-meso-2,6-diaminopimeloyl-D-alanyl-D-alanine <=> Undecaprenyl-diphospho-N-acetylmuramoyl-(N-acetylglucosamine)-L-alanyl-D-glutamyl-meso-2,6-diaminopimeloyl-D-alanyl-D-alanine. Undecaprenyl-diphospho-N-acetylmuramoyl-L-alanyl-D-glutamyl-meso-2,6-diaminopimeloyl-D-alanyl-D-alanine + UDP-N-acetyl-alpha-D-glucosamine <=> Undecaprenyl-diphospho-N-acetylmuramoyl-(N-acetylglucosamine)-L-alanyl-D-glutamyl-meso-2,6-diaminopimeloyl-D-alanyl-D-alanine + UDP (R05032, EC 2.4.1.227). Catalysed by UDP-N-acetylglucosamine--N-acetylmuramyl-(pentapeptide) pyrophosphoryl-undecaprenol N-acetylglucosamine transferase: murG (FJ709_01360).
- UDP-glucose <=> D-Glucose 1-phosphate. UDP-glucose + H2O <=> UMP + D-Glucose 1-phosphate (R00287, EC 3.6.1.9). Catalysed by nucleoside triphosphate diphosphatase: mazG.
- Sucrose <=> D-Glucose + D-Fructose. Sucrose + H2O <=> D-Fructose + D-Glucose (R00801, EC 3.2.1.20). Catalysed by alpha-glucosidase: FJ709_10700, FJ709_10780.
- Sucrose <=> D-Glucose 1-phosphate. Sucrose + Orthophosphate <=> D-Fructose + D-Glucose 1-phosphate (R00803, EC 2.4.1.7). Catalysed by sucrose phosphorylase: FJ709_19175.
- Cellobiose <=> D-Glucose. Cellobiose + H2O <=> 2 D-Glucose (R00306, EC 3.2.1.21). Catalysed by beta-glucosidase: FJ709_07685; beta-glucosidase: FJ709_07675.
- Cellodextrin <=> Cellobiose. Cellodextrin + (n-2) H2O <=> (n-2) D-Glucose + Cellobiose (R02887, EC 3.2.1.21). Catalysed by beta-glucosidase: FJ709_07685; beta-glucosidase: FJ709_07675.
- beta-D-Glucoside <=> D-Glucose. beta-D-Glucoside + H2O <=> D-Glucose + ROH (R03527, EC 3.2.1.21). Catalysed by beta-glucosidase: FJ709_07685; beta-glucosidase: FJ709_07675.
- O-Succinyl-L-homoserine <=> 2-Oxobutanoate. O-Succinyl-L-homoserine + H2O <=> 2-Oxobutanoate + Succinate + Ammonia (R00999, EC 2.5.1.48). Catalysed by cystathionine gamma-synthase: metB.
- O-Succinyl-L-homoserine <=> L-Homocysteine. O-Succinyl-L-homoserine + Hydrogen sulfide <=> L-Homocysteine + Succinate (R01288, EC 2.5.1.48). Catalysed by cystathionine gamma-synthase: metB.
- (Indol-3-yl)acetamide <=> Indole-3-acetate. (Indol-3-yl)acetamide + H2O <=> Indole-3-acetate + Ammonia (R03096, EC 3.5.1.4). Catalysed by amidase: FJ709_08690.
- 3-Hydroxyanthranilate <=> Cinnavalininate. 2 3-Hydroxyanthranilate + 4 Oxygen <=> Cinnavalininate + 2 Superoxide + 2 Hydrogen peroxide + 2 H+ (R02670, EC 1.11.1.21, 1.11.1.6). Catalysed by catalase: FJ709_14990, FJ709_16870; catalase-peroxidase: katG.
- Nicotinate D-ribonucleotide <=> Deamino-NAD+. Deamino-NAD+ + H2O <=> AMP + Nicotinate D-ribonucleotide (R03004, EC 3.6.1.9). Catalysed by nucleoside triphosphate diphosphatase: mazG.
- Nicotinate D-ribonucleotide <=> Nicotinate D-ribonucleoside. Nicotinate D-ribonucleotide + H2O <=> Nicotinate D-ribonucleoside + Orthophosphate (R03346, EC 3.1.3.5). Catalysed by 5'-nucleotidase: FJ709_13440; 5'-nucleotidase: FJ709_08415; 5'/3'-nucleotidase: surE; 5'-nucleotidase / UDP-sugar diphosphatase: FJ709_01945, FJ709_09335.
- Nicotinate D-ribonucleoside <=> Nicotinate. Nicotinate D-ribonucleoside + Orthophosphate <=> Nicotinate + alpha-D-Ribose 1-phosphate + H+ (R02295, EC 2.4.2.1). Catalysed by purine-nucleoside phosphorylase: deoD.
- NAD+ <=> NADP+. ATP + NAD+ <=> ADP + NADP+ (R00104, EC 2.7.1.23). Catalysed by NAD+ kinase: nadK (FJ709_12795).
- NAD+ <=> Nicotinamide. NAD+ + Histone N6-acetyl-L-lysine + H2O <=> Nicotinamide + Histone-L-lysine + O-Acetyl-ADP-ribose + H+ (R10633, EC 2.3.1.286). Catalysed by NAD-dependent protein deacetylase/lipoamidase: cobB (FJ709_07900).
- NAD+ <=> Nicotinamide. NAD+ + Protein N6-acetyl-L-lysine + H2O <=> Nicotinamide + Protein lysine + O-Acetyl-ADP-ribose + H+ (R10634, EC 2.3.1.286). Catalysed by NAD-dependent protein deacetylase/lipoamidase: cobB.
- NAD+ <=> NADP+. NADPH + NAD+ + H+ <=> NADP+ + NADH + H+ (R13176, EC 7.1.1.1). Catalysed by proton-translocating NAD(P)+ transhydrogenase subunit alpha: FJ709_16155; proton-translocating NAD(P)+ transhydrogenase subunit beta: pntB (FJ709_16160).
- dGDP <=> dGTP. dGTP + Pyruvate <=> dGDP + Phosphoenolpyruvate (R01858, EC 2.7.1.40). Catalysed by pyruvate kinase: pyk.
- dGDP <=> dGMP. ATP + dGMP <=> ADP + dGDP (R02090, EC 2.7.4.8). Catalysed by guanylate kinase: FJ709_01580.
- dCDP <=> dCMP. ATP + dCMP <=> ADP + dCDP (R01665, EC 2.7.4.25). Catalysed by CMP/dCMP kinase: FJ709_09830.
- 4-Methyl-2-oxopentanoate <=> L-Leucine. L-Leucine + H2O + NAD+ <=> 4-Methyl-2-oxopentanoate + Ammonia + NADH + H+ (R01088, EC 1.4.1.9). Catalysed by leucine dehydrogenase: FJ709_08195.
- Links Enzyme N6-(lipoyl)lysine + 4-Methyl-2-oxopentanoate and [Dihydrolipoyllysine-residue (2-methylpropanoyl)transferase] S-(3-methylbutanoyl)dihydrolipoyllysine. 4-Methyl-2-oxopentanoate + Enzyme N6-(lipoyl)lysine <=> [Dihydrolipoyllysine-residue (2-methylpropanoyl)transferase] S-(3-methylbutanoyl)dihydrolipoyllysine + CO2 (R01702, EC 1.2.4.4). Catalysed by 2-oxoisovalerate dehydrogenase E1 component subunit alpha: FJ709_10225; 2-oxoisovalerate dehydrogenase E1 component subunit beta: FJ709_10220.
- L-Alanine <=> Pyruvate. L-Alanine + NAD+ + H2O <=> Pyruvate + Ammonia + NADH + H+ (R00396, EC 1.4.1.1). Catalysed by alanine dehydrogenase: ald (FJ709_10680).
- L-Alanine <=> D-Alanine (R00401, EC 5.1.1.1). Catalysed by alanine racemase: alr (FJ709_02740).
- Formate <=> CO2. Formate + NAD+ <=> H+ + CO2 + NADH (R00519, EC 1.17.1.9). Catalysed by formate dehydrogenase major subunit: FJ709_00315; formate dehydrogenase iron-sulfur subunit: FJ709_00320; formate dehydrogenase subunit gamma: FJ709_00325.
- 4-Guanidinobutanamide <=> 4-Guanidinobutanoate. 4-Guanidinobutanamide + H2O <=> 4-Guanidinobutanoate + Ammonia (R03180, EC 3.5.1.4). Catalysed by amidase: FJ709_08690.
- L-Arginine <=> D-Arginine (R00567, EC 5.1.1.10). Catalysed by amino-acid racemase: FJ709_15065.
- Indole <=> L-Tryptophan. L-Serine + Indole <=> L-Tryptophan + H2O (R00674, EC 4.2.1.20). Catalysed by tryptophan synthase alpha chain: trpA; tryptophan synthase beta chain: trpB.
- Pyridoxal phosphate <=> Pyridoxamine phosphate. Pyridoxamine phosphate + H2O + Oxygen <=> Pyridoxal phosphate + Ammonia + Hydrogen peroxide (R00277, EC 1.4.3.5). Catalysed by pyridoxamine 5'-phosphate oxidase: pdxH.
- O-Phospho-L-serine <=> L-Cysteine. O-Phospho-L-serine + Hydrogen sulfide <=> L-Cysteine + Orthophosphate (R07274, EC 2.5.1.47). Catalysed by cysteine synthase: cysK, FJ709_10420.
- Thymine <=> Thymidine. Thymidine + Orthophosphate <=> Thymine + 2-Deoxy-D-ribose 1-phosphate (R01570, EC 2.4.2.2, 2.4.2.4). Catalysed by thymidine phosphorylase: deoA (FJ709_04800); purine/pyrimidine-nucleoside phosphorylase: FJ709_01280.
- Thymidine <=> dTMP. ATP + Thymidine <=> ADP + dTMP (R01567, EC 2.7.1.21). Catalysed by thymidine kinase: FJ709_12335.
- dTTP <=> dTMP. dTTP + H2O <=> dTMP + Diphosphate (R11323, EC 3.6.1.9, 3.6.1.-). Catalysed by nucleoside triphosphate diphosphatase: mazG; nucleoside triphosphate pyrophosphatase: FJ709_17855.
- dTMP <=> Thymine. dTMP + H2O <=> Thymine + 2-Deoxy-D-ribose 1-phosphate (R12956, EC 3.2.2.10). Catalysed by pyrimidine/purine-5'-nucleotide nucleosidase: FJ709_12715.
- Thymidine <=> dTMP. dTMP + H2O <=> Thymidine + Orthophosphate (R01569, EC 3.1.3.5, 3.1.3.-). Catalysed by 5'-nucleotidase: FJ709_13440; 5'-nucleotidase: FJ709_08415; 5'/3'-nucleotidase: surE; pyrimidine 5'-nucleotidase: FJ709_01595; 5'-nucleotidase / UDP-sugar diphosphatase: FJ709_01945, FJ709_09335.
- 7,8-Diaminononanoate <=> 8-Amino-7-(carboxyamino)nonanoate. 7,8-Diaminononanoate + CO2 <=> 8-Amino-7-(carboxyamino)nonanoate (R12933, EC 6.3.3.3). Catalysed by dethiobiotin synthetase: bioD.
- 3-Hydroxypimeloyl-CoA <=> 3-Oxopimeloyl-CoA. 3-Hydroxypimeloyl-CoA + NAD+ <=> 3-Oxopimeloyl-CoA + NADH + H+ (R05305, EC 1.1.1.35). Catalysed by 3-hydroxyacyl-CoA dehydrogenase / enoyl-CoA hydratase / 3-hydroxybutyryl-CoA epimerase: fadJ; 3-hydroxyacyl-CoA dehydrogenase / enoyl-CoA hydratase / 3-hydroxybutyryl-CoA epimerase / enoyl-CoA isomerase: fadB.
- 3-Oxopimeloyl-CoA <=> Glutaryl-CoA. 3-Oxopimeloyl-CoA + CoA <=> Glutaryl-CoA + Acetyl-CoA (R05586, EC 2.3.1.16). Catalysed by acetyl-CoA acyltransferase: FJ709_08760, fadA, fadI.
- Biotin <=> Biotinyl-5'-AMP. ATP + Biotin <=> Diphosphate + Biotinyl-5'-AMP (R01074, EC 6.3.4.15). Catalysed by BirA family transcriptional regulator, biotin operon repressor / biotin---[acetyl-CoA-carboxylase] ligase: birA (FJ709_18835).
- Biotinyl-5'-AMP <=> Holo-[carboxylase]. Biotinyl-5'-AMP + Apo-[carboxylase] <=> AMP + Holo-[carboxylase] (R05145, EC 6.3.4.15). Catalysed by BirA family transcriptional regulator, biotin operon repressor / biotin---[acetyl-CoA-carboxylase] ligase: birA.
- HCO3- <=> CO2. HCO3- + H+ <=> CO2 + H2O (R10092, EC 4.2.1.1). Catalysed by carbonic anhydrase: FJ709_10645.
- Starch <=> alpha-D-Glucose. Starch + H2O <=> D-Glucose + Starch (R01790, EC 3.2.1.3). Catalysed by glucoamylase: FJ709_10790.
- Starch <=> Dextrin. Starch <=> Dextrin + Maltose (R02112, EC 3.2.1.1). Catalysed by alpha-amylase: FJ709_19325.
- Maltodextrin <=> Maltose. Maltodextrin + H2O <=> Maltose (R11262, EC 3.2.1.1). Catalysed by alpha-amylase: FJ709_19325.
- Maltose <=> D-Glucose. Maltose + H2O <=> 2 D-Glucose (R00028, EC 3.2.1.20). Catalysed by alpha-glucosidase: FJ709_10700, FJ709_10780.
- Maltose <=> D-Glucose. Amylose + n D-Glucose <=> n Maltose (R05196, EC 2.4.1.25). Catalysed by 4-alpha-glucanotransferase: malQ.
- Tetrahydrobiopterin <=> 4a-Hydroxytetrahydrobiopterin. L-Phenylalanine + Tetrahydrobiopterin + Oxygen <=> L-Tyrosine + 4a-Hydroxytetrahydrobiopterin (R07211, EC 1.14.16.1). Catalysed by phenylalanine-4-hydroxylase: FJ709_07735.
- 4a-Hydroxytetrahydrobiopterin <=> Dihydrobiopterin. 4a-Hydroxytetrahydrobiopterin <=> Dihydrobiopterin + H2O (R04734, EC 4.2.1.96). Catalysed by 4a-hydroxytetrahydrobiopterin dehydratase: FJ709_07740.
- Tetrahydrobiopterin <=> 7,8-Dihydrobiopterin. Tetrahydrobiopterin + NADP+ <=> 7,8-Dihydrobiopterin + NADPH + H+ (R11765, EC 1.5.1.3). Catalysed by dihydrofolate reductase: folA.
- Naringenin <=> Naringenin 7-O-beta-D-glucoside. Naringenin 7-O-beta-D-glucoside + H2O <=> Naringenin + beta-D-Glucose (R13081, EC 3.2.1.21). Catalysed by beta-glucosidase: FJ709_07685; beta-glucosidase: FJ709_07675.
- N-Acetylneuraminate <=> N-Acetyl-D-mannosamine. N-Acetylneuraminate <=> N-Acetyl-D-mannosamine + Pyruvate (R01811, EC 4.1.3.3). Catalysed by N-acetylneuraminate lyase: FJ709_15295.
- (S)-4-Hydroxymandelonitrile <=> Dhurrin. Dhurrin + H2O <=> (S)-4-Hydroxymandelonitrile + beta-D-Glucose (R10035, EC 3.2.1.21). Catalysed by beta-glucosidase: FJ709_07685; beta-glucosidase: FJ709_07675.
- Galactosylceramide <=> GM4. Galactosylceramide + N-Acetylneuraminate <=> GM4 + H2O (R04018, EC 3.2.1.18). Catalysed by sialidase: FJ709_15315.
- Reduced FMN <=> Prenylated FMNH2. Dimethylallyl phosphate + Reduced FMN <=> Prenylated FMNH2 + Orthophosphate (R11225, EC 2.5.1.129). Catalysed by flavin prenyltransferase: FJ709_03545.
- S-(Hydroxymethyl)glutathione <=> S-Formylglutathione. S-(Hydroxymethyl)glutathione + NAD+ <=> S-Formylglutathione + NADH + H+ (R06983, EC 1.1.1.284). Catalysed by S-(hydroxymethyl)glutathione dehydrogenase / alcohol dehydrogenase: FJ709_19495.
- S-Formylglutathione <=> Formate. S-Formylglutathione + H2O <=> Formate + Glutathione (R00527, EC 3.1.2.12). Catalysed by S-formylglutathione hydrolase: fghA (FJ709_19490).
- Methylamine <=> N-Methyl-L-glutamate. Methylamine + L-Glutamate <=> Ammonia + N-Methyl-L-glutamate (R01586, EC 2.1.1.21). Catalysed by methylamine---glutamate N-methyltransferase subunit C: FJ709_14815.
- Trimethylamine <=> Trimethylamine N-oxide. Trimethylamine + 2 Ferricytochrome c + H2O <=> Trimethylamine N-oxide + 2 Ferrocytochrome c + 2 H+ (R02560, EC 1.7.2.3). Catalysed by trimethylamine-N-oxide reductase (cytochrome c): torA (FJ709_04100).
- Molybdoenzyme molybdenum cofactor <=> Guanylyl molybdenum cofactor. Molybdoenzyme molybdenum cofactor + GTP <=> Guanylyl molybdenum cofactor + Diphosphate (R11581, EC 2.7.7.77). Catalysed by molybdenum cofactor guanylyltransferase: mobA (FJ709_18875).
- Molybdoenzyme molybdenum cofactor <=> Cytidylyl molybdenum cofactor. Molybdoenzyme molybdenum cofactor + CTP <=> Cytidylyl molybdenum cofactor + Diphosphate (R11582, EC 2.7.7.76). Catalysed by molybdenum cofactor cytidylyltransferase: FJ709_07805.
- Propanoate <=> Propanoyl-CoA. ATP + Propanoate + CoA <=> AMP + Diphosphate + Propanoyl-CoA (R00925, EC 6.2.1.1, 6.2.1.17). Catalysed by acetyl-CoA synthetase: acs; propionyl-CoA synthetase: FJ709_12535.
- Propanoate <=> Propanoyl phosphate. ATP + Propanoate <=> ADP + Propanoyl phosphate (R01353, EC 2.7.2.1). Catalysed by acetate kinase: FJ709_07210.
- myo-Inositol 4-phosphate <=> myo-Inositol. myo-Inositol 4-phosphate + H2O <=> myo-Inositol + Orthophosphate (R01186, EC 3.1.3.25). Catalysed by myo-inositol-1(or 4)-monophosphatase: suhB.
- Agmatine <=> N-Carbamoylputrescine. Agmatine + H2O <=> N-Carbamoylputrescine + Ammonia (R01416, EC 3.5.3.12). Catalysed by agmatine deiminase: aguA (FJ709_08685).
- Putrescine <=> 4-Aminobutyraldehyde. Putrescine + Pyruvate <=> 4-Aminobutyraldehyde + L-Alanine (R08714, EC 2.6.1.113). Catalysed by putrescine---pyruvate transaminase: FJ709_14685.
- 3,4-Dihydroxymandelaldehyde <=> 3,4-Dihydroxyphenylethyleneglycol. 3,4-Dihydroxyphenylethyleneglycol + NAD+ <=> 3,4-Dihydroxymandelaldehyde + NADH + H+ (R04880, EC 1.1.1.1). Catalysed by S-(hydroxymethyl)glutathione dehydrogenase / alcohol dehydrogenase: FJ709_19495; acetaldehyde dehydrogenase / alcohol dehydrogenase: adhE; alcohol dehydrogenase: yiaY (FJ709_12825).
- L-Glutamate 5-semialdehyde <=> L-Glutamate. L-Glutamate 5-semialdehyde + NAD+ + H2O <=> L-Glutamate + NADH + H+ (R00245, EC 1.2.1.88). Catalysed by RHH-type transcriptional regulator, proline utilization regulon repressor / proline dehydrogenase / delta 1-pyrroline-5-carboxylate dehydrogenase: putA.
- 3'-Phosphoadenylyl sulfate <=> Adenylyl sulfate. 3'-Phosphoadenylyl sulfate + H2O <=> Adenylyl sulfate + Orthophosphate (R00508, EC 3.1.3.7). Catalysed by 3'(2'), 5'-bisphosphate nucleotidase: cysQ (FJ709_00590), cysQ (FJ709_07695).
- sn-Glycerol 3-phosphate <=> Glycerone phosphate. sn-Glycerol 3-phosphate + NAD+ <=> Glycerone phosphate + NADH + H+ (R00842, EC 1.1.1.94). Catalysed by glycerol-3-phosphate dehydrogenase (NAD(P)+): gpsA (FJ709_19235).
- sn-Glycerol 3-phosphate <=> Glycerone phosphate. sn-Glycerol 3-phosphate + NADP+ <=> Glycerone phosphate + NADPH + H+ (R00844, EC 1.1.1.94). Catalysed by glycerol-3-phosphate dehydrogenase (NAD(P)+): gpsA.
- sn-Glycerol 3-phosphate <=> Glycerol. ATP + Glycerol <=> ADP + sn-Glycerol 3-phosphate (R00847, EC 2.7.1.30). Catalysed by glycerol kinase: glpK (FJ709_01305).
- sn-Glycerol 3-phosphate <=> 1-Acyl-sn-glycerol 3-phosphate. Acyl phosphate + sn-Glycerol 3-phosphate <=> 1-Acyl-sn-glycerol 3-phosphate + Orthophosphate (R12241, EC 2.3.1.275). Catalysed by acyl phosphate:glycerol-3-phosphate acyltransferase: plsY (FJ709_14570).
- 1-Organyl-2-lyso-sn-glycero-3-phosphocholine <=> 1-Radyl-2-acyl-sn-glycero-3-phosphocholine. 1-Radyl-2-acyl-sn-glycero-3-phosphocholine + H2O <=> 1-Organyl-2-lyso-sn-glycero-3-phosphocholine + Carboxylate (R07387, EC 3.1.1.4). Catalysed by phospholipase A1/A2: FJ709_03415.
- 1,2-Diacyl-sn-glycerol <=> Phosphatidate. ATP + 1,2-Diacyl-sn-glycerol <=> ADP + Phosphatidate (R02240, EC 2.7.1.107). Catalysed by diacylglycerol kinase (ATP): FJ709_11430.
- N-Acetyl-D-glucosamine 6-phosphate <=> D-Glucosamine 6-phosphate. N-Acetyl-D-glucosamine 6-phosphate + H2O <=> D-Glucosamine 6-phosphate + Acetate (R02059, EC 3.5.1.25). Catalysed by N-acetylglucosamine-6-phosphate deacetylase: nagA (FJ709_05125), nagA (FJ709_15300).
- N-Acetyl-D-glucosamine 6-phosphate <=> N-Acetyl-D-mannosamine 6-phosphate (R02087, EC 5.1.3.9). Catalysed by N-acylglucosamine-6-phosphate 2-epimerase: FJ709_15275.
- Globotriaosylceramide <=> Globoside. H2O + Globoside <=> N-Acetyl-D-galactosamine + Globotriaosylceramide (R05963, EC 3.2.1.52). Catalysed by hexosaminidase: FJ709_05110.
